# Metabolic pathways - Burkholderia vietnamiensis LMG 10929 (part 3 of 9)
KEGG pathway bve01100
Organism: Burkholderia vietnamiensis LMG 10929 (Prokaryotes > Bacteria > Betaproteobacteria > Burkholderia)
The steps and any description are KEGG's general ones. This genome's genes are matched to them by orthology.

Ornithine biosynthesis, glutamate => ornithine (module M00028, complete in this genome):
(2) N-Acetyl-L-glutamate <=> N-Acetyl-L-glutamate 5-phosphate. ATP + N-Acetyl-L-glutamate <=> ADP + N-Acetyl-L-glutamate 5-phosphate (R02649, EC 2.7.2.8). Catalysed by acetylglutamate kinase: argB (AK36_822).
(3) N-Acetyl-L-glutamate 5-phosphate <=> N-Acetyl-L-glutamate 5-semialdehyde. N-Acetyl-L-glutamate 5-semialdehyde + Orthophosphate + NADP+ <=> N-Acetyl-L-glutamate 5-phosphate + NADPH + H+ (R03443, EC 1.2.1.38). Catalysed by N-acetyl-gamma-glutamyl-phosphate reductase: argC (AK36_4927), argC (AK36_530).
(4) N-Acetyl-L-glutamate 5-semialdehyde <=> N-Acetylornithine. N-Acetylornithine + 2-Oxoglutarate <=> N-Acetyl-L-glutamate 5-semialdehyde + L-Glutamate (R02283, EC 2.6.1.11). Catalysed by acetylornithine/N-succinyldiaminopimelate aminotransferase: argD.
(5) N-Acetylornithine <=> L-Ornithine. N-Acetylornithine + H2O <=> Acetate + L-Ornithine (R00669, EC 3.5.1.16). Catalysed by acetylornithine deacetylase: argE (AK36_1933), argE (AK36_5170). Alternatively: N-Acetylornithine + L-Glutamate <=> L-Ornithine + N-Acetyl-L-glutamate (R02282, EC 2.3.1.35). Catalysed by glutamate N-acetyltransferase / amino-acid N-acetyltransferase: argJ.

Pyrimidine degradation, uracil => beta-alanine, thymine => 3-aminoisobutanoate (module M00046, complete in this genome):
(1) Uracil <=> 5,6-Dihydrouracil. 5,6-Dihydrouracil + NAD+ <=> Uracil + NADH + H+ (R00977, EC 1.3.1.1). Catalysed by dihydropyrimidine dehydrogenase (NAD+) subunit PreT: AK36_5009; dihydropyrimidine dehydrogenase (NAD+) subunit PreA: AK36_5010.
(2) 5,6-Dihydrouracil <=> 3-Ureidopropionate. 5,6-Dihydrouracil + H2O <=> 3-Ureidopropionate (R02269, EC 3.5.2.2). Catalysed by dihydropyrimidinase: hydA (AK36_5012).
(3) 3-Ureidopropionate <=> beta-Alanine. 3-Ureidopropionate + H2O <=> beta-Alanine + CO2 + Ammonia (R00905, EC 3.5.1.6). Catalysed by beta-ureidopropionase / N-carbamoyl-L-amino-acid hydrolase: AK36_2693, AK36_5008, AK36_6017.
(4) New starting compound: Thymine <=> (R)-5,6-Dihydrothymine. (R)-5,6-Dihydrothymine + NAD+ <=> Thymine + NADH + H+ (R11026, EC 1.3.1.1). Catalysed by dihydropyrimidine dehydrogenase (NAD+) subunit PreT: AK36_5009; dihydropyrimidine dehydrogenase (NAD+) subunit PreA: AK36_5010.
(5) (R)-5,6-Dihydrothymine <=> (R)-3-Ureidoisobutyrate. (R)-5,6-Dihydrothymine + H2O <=> (R)-3-Ureidoisobutyrate (R03055, EC 3.5.2.2). Catalysed by dihydropyrimidinase: hydA.
(6) (R)-3-Ureidoisobutyrate <=> (R)-3-Amino-2-methylpropanoate. (R)-3-Ureidoisobutyrate + H2O <=> (R)-3-Amino-2-methylpropanoate + CO2 + Ammonia (R04666, EC 3.5.1.6). Catalysed by beta-ureidopropionase / N-carbamoyl-L-amino-acid hydrolase: AK36_2693, AK36_5008, AK36_6017.

Glyoxylate cycle (module M00012, complete in this genome):
(1) Acetyl-CoA + Oxaloacetate <=> Citrate. Reaction R00351 (AK36_1363, gltA, AK36_3085), as in step 1 of module M00009.
(2) Citrate <=> cis-Aconitate. Reaction R01325 (acnA, acnB), as in step 2 of module M00009.
(3) cis-Aconitate <=> Isocitrate. Reaction R01900 (acnA, acnB), as in step 2 of module M00009.
(4) Isocitrate <=> Glyoxylate. Isocitrate <=> Succinate + Glyoxylate (R00479, EC 4.1.3.1). Catalysed by isocitrate/methylisocitrate lyase: aceA, AK36_3874.
(5) Acetyl-CoA + Glyoxylate <=> (S)-Malate. (S)-Malate + CoA <=> Acetyl-CoA + H2O + Glyoxylate (R00472, EC 2.3.3.9). Catalysed by malate synthase: aceB (AK36_1847), glcB (AK36_4892).
(6) (S)-Malate <=> Oxaloacetate. Reaction R00342 (mdh), as in step 10 of module M00009.

NAD biosynthesis, aspartate => quinolinate => NAD (module M00115, complete in this genome):
(1) L-Aspartate <=> Iminoaspartate. L-Aspartate + Oxygen <=> Iminoaspartate + Hydrogen peroxide (R00481, EC 1.4.3.16). Catalysed by L-aspartate oxidase: nadB (AK36_1392).
(2) Iminoaspartate <=> Quinolinate. Quinolinate + 2 H2O + Orthophosphate <=> Iminoaspartate + Glycerone phosphate (R04292, EC 2.5.1.72). Catalysed by quinolinate synthase: nadA (AK36_1390).
(3) Quinolinate <=> Nicotinate D-ribonucleotide. Nicotinate D-ribonucleotide + Diphosphate + CO2 <=> Quinolinate + 5-Phospho-alpha-D-ribose 1-diphosphate (R03348, EC 2.4.2.19). Catalysed by nicotinate-nucleotide pyrophosphorylase (carboxylating): nadC (AK36_1391).
(4) Nicotinate D-ribonucleotide <=> Deamino-NAD+. ATP + Nicotinate D-ribonucleotide <=> Diphosphate + Deamino-NAD+ (R03005, EC 2.7.7.1, 2.7.7.18). Catalysed by nicotinate-nucleotide adenylyltransferase: AK36_1584; bifunctional NMN adenylyltransferase/nudix hydrolase: AK36_3513.
(5) Deamino-NAD+ <=> NAD+. ATP + Deamino-NAD+ + Ammonia <=> AMP + Diphosphate + NAD+ (R00189, EC 6.3.1.5). Catalysed by NAD+ synthase: nadE (AK36_3236). Alternatively: ATP + Deamino-NAD+ + L-Glutamine + H2O <=> AMP + Diphosphate + NAD+ + L-Glutamate (R00257, EC 6.3.5.1). Catalysed by NAD+ synthase (glutamine-hydrolysing): nadE (AK36_1492).

Threonine biosynthesis, aspartate => homoserine => threonine (module M00018, complete in this genome):
(1) L-Aspartate <=> 4-Phospho-L-aspartate. Reaction R00480 (AK36_1813), as in step 1 of module M00016.
(2) 4-Phospho-L-aspartate <=> L-Aspartate 4-semialdehyde. Reaction R02291 (asd), as in step 2 of module M00016.
(3) L-Aspartate 4-semialdehyde <=> L-Homoserine. L-Homoserine + NAD+ <=> L-Aspartate 4-semialdehyde + NADH + H+ (R01773, EC 1.1.1.3). Catalysed by homoserine dehydrogenase: AK36_2063. Alternatively: L-Homoserine + NADP+ <=> L-Aspartate 4-semialdehyde + NADPH + H+ (R01775, EC 1.1.1.3). Catalysed by homoserine dehydrogenase: AK36_2063.
(4) L-Homoserine <=> O-Phospho-L-homoserine. ATP + L-Homoserine <=> ADP + O-Phospho-L-homoserine (R01771, EC 2.7.1.39). Catalysed by homoserine kinase type II: thrB (AK36_4455).
(5) O-Phospho-L-homoserine <=> L-Threonine. O-Phospho-L-homoserine + H2O <=> L-Threonine + Orthophosphate (R01466, EC 4.2.3.1). Catalysed by threonine synthase: thrC (AK36_2064).

Trans-cinnamate degradation, trans-cinnamate => acetyl-CoA (module M00545, complete in this genome):
(1) trans-Cinnamate <=> cis-3-(3-Carboxyethenyl)-3,5-cyclohexadiene-1,2-diol. Reaction R06783. No gene is listed for this step.
(2) cis-3-(3-Carboxyethenyl)-3,5-cyclohexadiene-1,2-diol <=> trans-2,3-Dihydroxycinnamate. Reaction R06785. No gene is listed for this step.
(3) From the substrate of step 1: trans-Cinnamate <=> trans-3-Hydroxycinnamate. Reaction R06781. No gene is listed for this step.
(4) trans-3-Hydroxycinnamate <=> trans-2,3-Dihydroxycinnamate. trans-3-Hydroxycinnamate + Oxygen + NADH + H+ <=> trans-2,3-Dihydroxycinnamate + H2O + NAD+ (R06787, EC 1.14.13.127). Catalysed by 3-(3-hydroxy-phenyl)propionate hydroxylase: mhpA (AK36_3498), AK36_5080, AK36_51.
(5) trans-2,3-Dihydroxycinnamate <=> 2-Hydroxy-6-ketononatrienedioate. trans-2,3-Dihydroxycinnamate + Oxygen <=> 2-Hydroxy-6-ketononatrienedioate (R06788, EC 1.13.11.16). Catalysed by 2,3-dihydroxyphenylpropionate 1,2-dioxygenase: mhpB (AK36_3499).
(6) 2-Hydroxy-6-ketononatrienedioate <=> 2-Hydroxy-2,4-pentadienoate. 2-Hydroxy-6-ketononatrienedioate + H2O <=> 2-Hydroxy-2,4-pentadienoate + Fumarate (R06789, EC 3.7.1.14). Catalysed by 2-hydroxy-6-oxonona-2,4-dienedioate hydrolase: mhpC (AK36_3504).
(7) 2-Hydroxy-2,4-pentadienoate <=> 4-Hydroxy-2-oxopentanoate. 2-Hydroxy-2,4-pentadienoate + H2O <=> 4-Hydroxy-2-oxopentanoate (R02601, EC 4.2.1.80). Catalysed by 2-keto-4-pentenoate hydratase: mhpD (AK36_3500).
(8) 4-Hydroxy-2-oxopentanoate <=> Acetaldehyde. Acetaldehyde + Pyruvate <=> 4-Hydroxy-2-oxopentanoate (R00750, EC 4.1.3.39). Catalysed by 4-hydroxy 2-oxovalerate aldolase: dmpG (AK36_3502).
(9) Acetaldehyde <=> Acetyl-CoA. Acetaldehyde + CoA + NAD+ <=> Acetyl-CoA + NADH + H+ (R00228, EC 1.2.1.10). Catalysed by acetaldehyde dehydrogenase: AK36_3501.

Purine degradation, xanthine => urea (module M00546, complete in this genome):
(1) Xanthine <=> Urate. Xanthine + NAD+ + H2O <=> Urate + NADH + H+ (R02103, EC 1.17.1.4). Catalysed by xanthine dehydrogenase YagR molybdenum-binding subunit: AK36_960; xanthine dehydrogenase YagS FAD-binding subunit: AK36_959; xanthine dehydrogenase small subunit: xdhA (AK36_37); xanthine dehydrogenase large subunit: xdhB (AK36_36); xanthine dehydrogenase YagT iron-sulfur-binding subunit: AK36_958.
(2) Urate <=> 5-Hydroxyisourate. Urate + NADH + H+ + Oxygen <=> 5-Hydroxyisourate + NAD+ + H2O (R09514, EC 1.14.13.113). Catalysed by FAD-dependent urate hydroxylase: AK36_4649.
(3) 5-Hydroxyisourate <=> 5-Hydroxy-2-oxo-4-ureido-2,5-dihydro-1H-imidazole-5-carboxylate. 5-Hydroxyisourate + H2O <=> 5-Hydroxy-2-oxo-4-ureido-2,5-dihydro-1H-imidazole-5-carboxylate (R06601, EC 3.5.2.17). Catalysed by 5-hydroxyisourate hydrolase: uraH (AK36_1922).
(4) 5-Hydroxy-2-oxo-4-ureido-2,5-dihydro-1H-imidazole-5-carboxylate <=> (S)-Allantoin. 5-Hydroxy-2-oxo-4-ureido-2,5-dihydro-1H-imidazole-5-carboxylate <=> (S)-Allantoin + CO2 (R06604, EC 4.1.1.97). Catalysed by 2-oxo-4-hydroxy-4-carboxy-5-ureidoimidazoline decarboxylase: uraD (AK36_1917).
(5) (S)-Allantoin <=> Allantoate. (S)-Allantoin + H2O <=> Allantoate (R02425, EC 3.5.2.5). Catalysed by allantoinase: AK36_1916.
(6) Allantoate <=> Urea. Allantoate + H2O <=> (S)-Ureidoglycolate + Urea (R02422, EC 3.5.3.4). Catalysed by allantoicase: alc (AK36_191), alc (AK36_1918).

Pyrimidine deoxyribonucleotide biosynthesis, UDP => dTTP (module M00938, complete in this genome):
(1) UDP <=> dUDP. Reaction R02018 (AK36_234, AK36_5737, AK36_233), as in step 7 of module M00053.
(2) dUDP <=> dUTP. Reaction R02331 (AK36_2102), as in step 8 of module M00053.
(3) dUTP <=> dUMP. dUTP + H2O <=> dUMP + Diphosphate (R02100, EC 3.6.1.23). Catalysed by dUTP diphosphatase: dut (AK36_1381).
(4) dUMP <=> dTMP. dUMP + 5,10-Methylenetetrahydrofolate <=> Dihydrofolate + dTMP (R02101, EC 2.1.1.45). Catalysed by thymidylate synthase: thyA (AK36_2852).
(5) dTMP <=> dTDP. ATP + dTMP <=> ADP + dTDP (R02094, EC 2.7.4.9). Catalysed by dTMP kinase: tmk (AK36_1998).
(6) dTDP <=> dTTP. ATP + dTDP <=> ADP + dTTP (R02093, EC 2.7.4.6). Catalysed by nucleoside-diphosphate kinase: AK36_2102.

Adenine ribonucleotide degradation, AMP => Urate (module M00958, complete in this genome):
(1) AMP <=> IMP. Reaction R00181. No gene is listed for this step.
(2) IMP <=> Inosine. IMP + H2O <=> Inosine + Orthophosphate (R01126, EC 3.1.3.5). Catalysed by 5'/3'-nucleotidase: surE (AK36_2094).
(3) From the substrate of step 1: AMP <=> Adenosine. AMP + H2O <=> Adenosine + Orthophosphate (R00183, EC 3.1.3.5). Catalysed by 5'/3'-nucleotidase: surE.
(4) Adenosine <=> Inosine. Adenosine + H2O <=> Inosine + Ammonia (R01560, EC 3.5.4.4). Catalysed by purine-nucleoside/S-methyl-5'-thioadenosine phosphorylase / adenosine deaminase: AK36_2125.
(5) Inosine <=> Hypoxanthine. Inosine + Orthophosphate <=> Hypoxanthine + alpha-D-Ribose 1-phosphate (R01863, EC 2.4.2.1). Catalysed by purine-nucleoside/S-methyl-5'-thioadenosine phosphorylase / adenosine deaminase: AK36_2125; purine/pyrimidine-nucleoside phosphorylase: AK36_3815.
(6) Hypoxanthine <=> Xanthine. Hypoxanthine + NAD+ + H2O <=> Xanthine + NADH + H+ (R01768, EC 1.17.1.4). Catalysed by xanthine dehydrogenase YagR molybdenum-binding subunit: AK36_960; xanthine dehydrogenase YagS FAD-binding subunit: AK36_959; xanthine dehydrogenase small subunit: xdhA; xanthine dehydrogenase large subunit: xdhB; xanthine dehydrogenase YagT iron-sulfur-binding subunit: AK36_958.
(7) Xanthine <=> Urate. Reaction R02103 (AK36_960, AK36_959, xdhA, xdhB, AK36_958), as in step 1 of module M00546.

Guanine ribonucleotide biosynthesis, IMP => GDP,GTP (module M00050, complete in this genome):
(1) IMP <=> Xanthosine 5'-phosphate. IMP + NAD+ + H2O <=> Xanthosine 5'-phosphate + NADH + H+ (R01130, EC 1.1.1.205). Catalysed by IMP dehydrogenase: guaB (AK36_1907).
(2) Xanthosine 5'-phosphate <=> GMP. ATP + Xanthosine 5'-phosphate + Ammonia <=> AMP + Diphosphate + GMP (R01230, EC 6.3.5.2). Catalysed by GMP synthase (glutamine-hydrolysing): guaA (AK36_1909), AK36_686. Alternatively: ATP + Xanthosine 5'-phosphate + L-Glutamine + H2O <=> AMP + Diphosphate + GMP + L-Glutamate (R01231, EC 6.3.5.2). Catalysed by GMP synthase (glutamine-hydrolysing): guaA, AK36_686.
(3) GMP <=> GDP. ATP + GMP <=> ADP + GDP (R00332, EC 2.7.4.8). Catalysed by guanylate kinase: gmk (AK36_2942).
(4) GDP <=> GTP. ATP + GDP <=> ADP + GTP (R00330, EC 2.7.4.6). Catalysed by nucleoside-diphosphate kinase: AK36_2102.

Pyrimidine ribonucleotide biosynthesis, UMP => UDP/UTP,CDP/CTP (module M00052, complete in this genome):
(1) UMP <=> UDP. ATP + UMP <=> ADP + UDP (R00158, EC 2.7.4.22). Catalysed by uridylate kinase: pyrH (AK36_1881).
(2) UDP <=> UTP. ATP + UDP <=> ADP + UTP (R00156, EC 2.7.4.6). Catalysed by nucleoside-diphosphate kinase: AK36_2102.
(3) UTP <=> CTP. ATP + UTP + Ammonia <=> ADP + Orthophosphate + CTP (R00571, EC 6.3.4.2). Catalysed by CTP synthase: pyrG (AK36_1779). Alternatively: ATP + UTP + L-Glutamine + H2O <=> ADP + Orthophosphate + CTP + L-Glutamate (R00573, EC 6.3.4.2). Catalysed by CTP synthase: pyrG.
(4) CTP <=> CDP. ATP + CDP <=> ADP + CTP (R00570, EC 2.7.4.6). Catalysed by nucleoside-diphosphate kinase: AK36_2102.

ADP-LDmanHep biosynthesis, sedoheptulose-7P => ADP-LDmanHep (module M00064, complete in this genome):
(1) Sedoheptulose 7-phosphate <=> D-glycero-beta-D-manno-Heptose 7-phosphate (R05645, EC 5.3.1.28). Catalysed by D-sedoheptulose 7-phosphate isomerase: AK36_550.
(2) D-glycero-beta-D-manno-Heptose 7-phosphate <=> D-glycero-beta-D-manno-Heptose 1,7-bisphosphate. ATP + D-glycero-beta-D-manno-Heptose 7-phosphate <=> ADP + D-glycero-beta-D-manno-Heptose 1,7-bisphosphate (R05646, EC 2.7.1.167). Catalysed by D-glycero-beta-D-manno-heptose-7-phosphate kinase: rfaE1 (AK36_2885).
(3) D-glycero-beta-D-manno-Heptose 1,7-bisphosphate <=> D-glycero-beta-D-manno-Heptose 1-phosphate. D-glycero-beta-D-manno-Heptose 1,7-bisphosphate + H2O <=> D-glycero-beta-D-manno-Heptose 1-phosphate + Orthophosphate (R05647, EC 3.1.3.82). Catalysed by D-glycero-D-manno-heptose 1,7-bisphosphate phosphatase: AK36_1198, AK36_5186.
(4) D-glycero-beta-D-manno-Heptose 1-phosphate <=> ADP-D-glycero-beta-D-manno-heptose. ATP + D-glycero-beta-D-manno-Heptose 1-phosphate <=> Diphosphate + ADP-D-glycero-beta-D-manno-heptose (R05644, EC 2.7.7.70). Catalysed by D-glycero-beta-D-manno-heptose 1-phosphate adenylyltransferase: rfaE2 (AK36_999).
(5) ADP-D-glycero-beta-D-manno-heptose <=> ADP-L-glycero-beta-D-manno-heptose (R05176, EC 5.1.3.20). Catalysed by ADP-L-glycero-D-manno-heptose 6-epimerase: rfaD (AK36_2884).

Tyrosine degradation, tyrosine => homogentisate (module M00044, complete in this genome):
(1) L-Tyrosine <=> 3-(4-Hydroxyphenyl)pyruvate. L-Tyrosine + 2-Oxoglutarate <=> 3-(4-Hydroxyphenyl)pyruvate + L-Glutamate (R00734, EC 2.6.1.57, 2.6.1.9). Catalysed by histidinol-phosphate aminotransferase: hisC; aromatic-amino-acid transaminase: AK36_1676, AK36_4036.
(2) 3-(4-Hydroxyphenyl)pyruvate <=> Homogentisate. 3-(4-Hydroxyphenyl)pyruvate + Oxygen <=> Homogentisate + CO2 (R02521, EC 1.13.11.27). Catalysed by 4-hydroxyphenylpyruvate dioxygenase: AK36_4000, hppD (AK36_523).
(3) Homogentisate <=> 4-Maleylacetoacetate. Homogentisate + Oxygen <=> 4-Maleylacetoacetate (R02519, EC 1.13.11.5). Catalysed by homogentisate 1,2-dioxygenase: hmgA (AK36_48).
(4) 4-Maleylacetoacetate <=> 4-Fumarylacetoacetate (R03181, EC 5.2.1.2). Catalysed by maleylacetoacetate isomerase: maiA (AK36_1088).
(5) 4-Fumarylacetoacetate <=> Acetoacetate + Fumarate. Acetoacetate + Fumarate <=> 4-Fumarylacetoacetate + H2O (R01364, EC 3.7.1.2). Catalysed by fumarylacetoacetase: fahA (AK36_47); fumarylacetoacetate (FAA) hydrolase: AK36_994.

Histidine degradation, histidine => N-formiminoglutamate => glutamate (module M00045, complete in this genome):
(1) L-Histidine <=> Urocanate. L-Histidine <=> Urocanate + Ammonia (R01168, EC 4.3.1.3). Catalysed by histidine ammonia-lyase: hutH (AK36_1720), AK36_5065, AK36_5437.
(2) Urocanate <=> 4-Imidazolone-5-propanoate. 4-Imidazolone-5-propanoate <=> Urocanate + H2O (R02914, EC 4.2.1.49). Catalysed by urocanate hydratase: hutU (AK36_1722).
(3) 4-Imidazolone-5-propanoate <=> N-Formimino-L-glutamate. 4-Imidazolone-5-propanoate + H2O <=> N-Formimino-L-glutamate (R02288, EC 3.5.2.7). Catalysed by imidazolonepropionase: hutI (AK36_1724).
(4) N-Formimino-L-glutamate <=> N-Formyl-L-glutamate. N-Formimino-L-glutamate + H2O <=> N-Formyl-L-glutamate + Ammonia (R02286, EC 3.5.3.13). Catalysed by formimidoylglutamate deiminase: hutF (AK36_1725).
(5) N-Formyl-L-glutamate <=> L-Glutamate. N-Formyl-L-glutamate + H2O <=> Formate + L-Glutamate (R00525, EC 3.5.1.68). Catalysed by N-formylglutamate deformylase: hutG (AK36_1726).

Pantothenate biosynthesis, valine/L-aspartate => pantothenate (module M00119, complete in this genome):
(1) L-Valine <=> 3-Methyl-2-oxobutanoic acid. Reaction R01214 (ilvE), as in step 5 of module M00019.
(2) 3-Methyl-2-oxobutanoic acid <=> 2-Dehydropantoate. 5,10-Methylenetetrahydrofolate + 3-Methyl-2-oxobutanoic acid + H2O <=> Tetrahydrofolate + 2-Dehydropantoate (R01226, EC 2.1.2.11). Catalysed by 3-methyl-2-oxobutanoate hydroxymethyltransferase: panB (AK36_89).
(3) 2-Dehydropantoate <=> (R)-Pantoate. (R)-Pantoate + NADP+ <=> 2-Dehydropantoate + NADPH + H+ (R02472, EC 1.1.1.169). Catalysed by 2-dehydropantoate 2-reductase: AK36_1954, AK36_3571, AK36_4161, AK36_5403.
(4) New starting compound: L-Aspartate <=> beta-Alanine. L-Aspartate <=> beta-Alanine + CO2 (R00489, EC 4.1.1.11). Catalysed by aspartate 1-decarboxylase: panD (AK36_1465).
(5) (R)-Pantoate + beta-Alanine <=> Pantothenate. ATP + (R)-Pantoate + beta-Alanine <=> AMP + Diphosphate + Pantothenate (R02473, EC 6.3.2.1). Catalysed by pantoate--beta-alanine ligase: panC (AK36_1466).

Coenzyme A biosynthesis, pantothenate => CoA (module M00120, complete in this genome):
(1) Pantothenate <=> D-4'-Phosphopantothenate. ATP + Pantothenate <=> ADP + D-4'-Phosphopantothenate (R03018, EC 2.7.1.33). Catalysed by type III pantothenate kinase: coaX (AK36_1001).
(2) D-4'-Phosphopantothenate <=> (R)-4'-Phosphopantothenoyl-L-cysteine. CTP + D-4'-Phosphopantothenate + L-Cysteine <=> CMP + Diphosphate + (R)-4'-Phosphopantothenoyl-L-cysteine (R04231, EC 6.3.2.5). Catalysed by phosphopantothenoylcysteine decarboxylase / phosphopantothenate---cysteine ligase: coaBC (AK36_1382).
(3) (R)-4'-Phosphopantothenoyl-L-cysteine <=> Pantetheine 4'-phosphate. (R)-4'-Phosphopantothenoyl-L-cysteine <=> Pantetheine 4'-phosphate + CO2 (R03269, EC 4.1.1.36). Catalysed by phosphopantothenoylcysteine decarboxylase / phosphopantothenate---cysteine ligase: coaBC.
(4) Pantetheine 4'-phosphate <=> Dephospho-CoA. ATP + Pantetheine 4'-phosphate <=> Diphosphate + Dephospho-CoA (R03035, EC 2.7.7.3). Catalysed by pantetheine-phosphate adenylyltransferase: coaD (AK36_1091).
(5) Dephospho-CoA <=> CoA. ATP + Dephospho-CoA <=> ADP + CoA (R00130, EC 2.7.1.24). Catalysed by dephospho-CoA kinase: coaE (AK36_255).

Biotin biosynthesis, pimeloyl-ACP/CoA => biotin (module M00123, complete in this genome):
(1) Pimeloyl-[acyl-carrier protein] <=> 8-Amino-7-oxononanoate. Pimeloyl-[acyl-carrier protein] + L-Alanine <=> 8-Amino-7-oxononanoate + Acyl-carrier protein + CO2 (R10124, EC 2.3.1.47). Catalysed by 8-amino-7-oxononanoate synthase: bioF (AK36_975).
(2) New starting compound: Pimeloyl-CoA <=> 8-Amino-7-oxononanoate. Pimeloyl-CoA + L-Alanine <=> 8-Amino-7-oxononanoate + CoA + CO2 (R03210, EC 2.3.1.47). Catalysed by 8-amino-7-oxononanoate synthase: bioF.
(3) 8-Amino-7-oxononanoate <=> 7,8-Diaminononanoate. S-Adenosyl-L-methionine + 8-Amino-7-oxononanoate <=> S-Adenosyl-4-methylthio-2-oxobutanoate + 7,8-Diaminononanoate (R03231, EC 2.6.1.62). Catalysed by adenosylmethionine---8-amino-7-oxononanoate aminotransferase: bioA (AK36_976).
(4) 7,8-Diaminononanoate <=> Dethiobiotin. ATP + 7,8-Diaminononanoate + CO2 <=> ADP + Orthophosphate + Dethiobiotin (R03182, EC 6.3.3.3). Catalysed by dethiobiotin synthetase: bioD (AK36_974).
(5) Dethiobiotin <=> Biotin. Dethiobiotin + Sulfur donor + 2 S-Adenosyl-L-methionine + 2 e- + 2 H+ <=> Biotin + 2 L-Methionine + 2 5'-Deoxyadenosine (R01078, EC 2.8.1.6). Catalysed by biotin synthase: bioB (AK36_973).

Homoprotocatechuate degradation, homoprotocatechuate => 2-oxohept-3-enedioate (module M00533, complete in this genome):
(1) 3,4-Dihydroxyphenylacetate <=> 2-Hydroxy-5-carboxymethylmuconate semialdehyde. 3,4-Dihydroxyphenylacetate + Oxygen <=> 2-Hydroxy-5-carboxymethylmuconate semialdehyde (R03303, EC 1.13.11.15). Catalysed by 3,4-dihydroxyphenylacetate 2,3-dioxygenase: hpaD (AK36_4114).
(2) 2-Hydroxy-5-carboxymethylmuconate semialdehyde <=> 5-Carboxymethyl-2-hydroxymuconate. 2-Hydroxy-5-carboxymethylmuconate semialdehyde + NAD+ + H2O <=> 5-Carboxymethyl-2-hydroxymuconate + NADH + H+ (R04418, EC 1.2.1.60). Catalysed by 5-carboxymethyl-2-hydroxymuconic-semialdehyde dehydrogenase: hpaE (AK36_4115).
(3) 5-Carboxymethyl-2-hydroxymuconate <=> 5-Carboxy-2-oxohept-3-enedioate (R04379, EC 5.3.3.10). Catalysed by 5-carboxymethyl-2-hydroxymuconate isomerase: AK36_4113.
(4) 5-Carboxy-2-oxohept-3-enedioate <=> 2-Hydroxyhepta-2,4-dienedioate. 5-Carboxy-2-oxohept-3-enedioate <=> 2-Hydroxyhepta-2,4-dienedioate + CO2 (R04380, EC 4.1.1.68). Catalysed by 5-oxopent-3-ene-1,2,5-tricarboxylate decarboxylase / 2-hydroxyhepta-2,4-diene-1,7-dioate isomerase: hpaG (AK36_4116), AK36_4117.
(5) 2-Hydroxyhepta-2,4-dienedioate <=> 2-Oxohept-3-enedioate. 2-Oxohept-3-enedioate <=> 2-Hydroxyhepta-2,4-dienedioate (R04134, EC 5.3.3.-). Catalysed by 5-oxopent-3-ene-1,2,5-tricarboxylate decarboxylase / 2-hydroxyhepta-2,4-diene-1,7-dioate isomerase: hpaG, AK36_4117.

Galactonate degradation, De Ley-Doudoroff pathway, galactonate => glycerate-3P (module M00552, complete in this genome):
(1) D-Galactonate <=> 2-Dehydro-3-deoxy-D-galactonate. D-Galactonate <=> 2-Dehydro-3-deoxy-D-galactonate + H2O (R03033, EC 4.2.1.6). Catalysed by galactonate dehydratase: AK36_1225.
(2) 2-Dehydro-3-deoxy-D-galactonate <=> 2-Dehydro-3-deoxy-6-phospho-D-galactonate. ATP + 2-Dehydro-3-deoxy-D-galactonate <=> ADP + 2-Dehydro-3-deoxy-6-phospho-D-galactonate (R03387, EC 2.7.1.58). Catalysed by 2-dehydro-3-deoxygalactonokinase: AK36_213.
(3) 2-Dehydro-3-deoxy-6-phospho-D-galactonate <=> D-Glyceraldehyde 3-phosphate. 2-Dehydro-3-deoxy-6-phospho-D-galactonate <=> Pyruvate + D-Glyceraldehyde 3-phosphate (R01064, EC 4.1.2.21). Catalysed by 2-dehydro-3-deoxyphosphogalactonate aldolase: AK36_212.
(4) D-Glyceraldehyde 3-phosphate <=> 3-Phospho-D-glyceroyl phosphate. Reaction R01061 (gap), as in step 6 of module M00001.
(5) 3-Phospho-D-glyceroyl phosphate <=> 3-Phospho-D-glycerate. Reaction R01512 (AK36_1280), as in step 7 of module M00001.

Arginine succinyltransferase pathway, arginine => glutamate (module M00879, complete in this genome):
(1) L-Arginine <=> N2-Succinyl-L-arginine. Succinyl-CoA + L-Arginine <=> CoA + N2-Succinyl-L-arginine (R00832, EC 2.3.1.109). Catalysed by arginine N-succinyltransferase: astA (AK36_2747), aruF (AK36_2748).
(2) N2-Succinyl-L-arginine <=> N2-Succinyl-L-ornithine. N2-Succinyl-L-arginine + 2 H2O <=> N2-Succinyl-L-ornithine + CO2 + 2 Ammonia (R04189, EC 3.5.3.23). Catalysed by succinylarginine dihydrolase: astB (AK36_2745).
(3) N2-Succinyl-L-ornithine <=> N-Succinyl-L-glutamate 5-semialdehyde. N2-Succinyl-L-ornithine + 2-Oxoglutarate <=> N-Succinyl-L-glutamate 5-semialdehyde + L-Glutamate (R04217, EC 2.6.1.81). Catalysed by succinylornithine aminotransferase: astC (AK36_2749).
(4) N-Succinyl-L-glutamate 5-semialdehyde <=> N-Succinyl-L-glutamate. N-Succinyl-L-glutamate 5-semialdehyde + NAD+ + H2O <=> N-Succinyl-L-glutamate + NADH + H+ (R05049, EC 1.2.1.71). Catalysed by succinylglutamic semialdehyde dehydrogenase: astD (AK36_2746).
(5) N-Succinyl-L-glutamate <=> L-Glutamate. N-Succinyl-L-glutamate + H2O <=> L-Glutamate + Succinate (R00411, EC 3.5.1.96). Catalysed by succinylglutamate desuccinylase: astE (AK36_2744).

Molybdenum cofactor biosynthesis, GTP => molybdenum cofactor (module M00880, complete in this genome):
(1) GTP <=> (8S)-3',8-Cyclo-7,8-dihydroguanosine 5'-triphosphate. GTP + S-Adenosyl-L-methionine + Reduced acceptor <=> (8S)-3',8-Cyclo-7,8-dihydroguanosine 5'-triphosphate + 5'-Deoxyadenosine + L-Methionine + Acceptor (R09394, EC 4.1.99.22). Catalysed by GTP 3',8-cyclase: moaA (AK36_2826).
(2) (8S)-3',8-Cyclo-7,8-dihydroguanosine 5'-triphosphate <=> Precursor Z. (8S)-3',8-Cyclo-7,8-dihydroguanosine 5'-triphosphate + H2O <=> Precursor Z + Diphosphate (R11372, EC 4.6.1.17). Catalysed by cyclic pyranopterin monophosphate synthase: moaC (AK36_1270).
(3) Precursor Z <=> Molybdopterin. Precursor Z + 2 Thiocarboxy-[sulfur-carrier protein] <=> Molybdopterin + 2 Sulfur-carrier protein (R09395, EC 2.8.1.12). Catalysed by molybdopterin synthase catalytic subunit: AK36_2067.
(4) Molybdopterin <=> Adenylated molybdopterin. ATP + Molybdopterin <=> Diphosphate + Adenylated molybdopterin (R09726, EC 2.7.7.75). Catalysed by molybdopterin adenylyltransferase: AK36_2858.
(5) Adenylated molybdopterin <=> Molybdoenzyme molybdenum cofactor. Adenylated molybdopterin + Molybdate <=> Molybdoenzyme molybdenum cofactor + AMP + H2O (R09735, EC 2.10.1.1). Catalysed by molybdopterin molybdotransferase: AK36_2065, AK36_2828.

GDP-D-Rha4N biosynthesis, Fru-6P => GDP-D-Rha4N (module M01006, complete in this genome):
(1) D-Fructose 6-phosphate <=> D-Mannose 6-phosphate. D-Mannose 6-phosphate <=> D-Fructose 6-phosphate (R00772, EC 5.3.1.8). Catalysed by mannose-1-phosphate guanylyltransferase / mannose-6-phosphate isomerase: AK36_4143, AK36_4498, AK36_5101, AK36_5975.
(2) D-Mannose 6-phosphate <=> D-Mannose 1-phosphate (R01818, EC 5.4.2.8). Catalysed by phosphomannomutase / phosphoglucomutase: AK36_3034, AK36_5948.
(3) D-Mannose 1-phosphate <=> GDP-mannose. GTP + D-Mannose 1-phosphate <=> Diphosphate + GDP-mannose (R00885, EC 2.7.7.13). Catalysed by mannose-1-phosphate guanylyltransferase / mannose-6-phosphate isomerase: AK36_4143, AK36_4498, AK36_5101, AK36_5975.
(4) GDP-mannose <=> GDP-4-dehydro-6-deoxy-D-mannose. GDP-mannose <=> GDP-4-dehydro-6-deoxy-D-mannose + H2O (R00888, EC 4.2.1.47). Catalysed by GDPmannose 4,6-dehydratase: gmd (AK36_4365), gmd (AK36_5970).
(5) GDP-4-dehydro-6-deoxy-D-mannose <=> GDP-4-amino-4,6-dideoxy-alpha-D-mannose. GDP-4-amino-4,6-dideoxy-alpha-D-mannose + 2-Oxoglutarate <=> GDP-4-dehydro-6-deoxy-D-mannose + L-Glutamate (R10460, EC 2.6.1.102). Catalysed by perosamine synthetase: AK36_5482.

Adenine ribonucleotide biosynthesis, IMP => ADP,ATP (module M00049, complete in this genome):
(1) IMP <=> N6-(1,2-Dicarboxyethyl)-AMP. GTP + IMP + L-Aspartate <=> GDP + Orthophosphate + N6-(1,2-Dicarboxyethyl)-AMP (R01135, EC 6.3.4.4). Catalysed by adenylosuccinate synthase: purA (AK36_2116), purA (AK36_6076).
(2) N6-(1,2-Dicarboxyethyl)-AMP <=> AMP. N6-(1,2-Dicarboxyethyl)-AMP <=> Fumarate + AMP (R01083, EC 4.3.2.2). Catalysed by adenylosuccinate lyase: purB.
(3) AMP <=> ADP. ATP + AMP <=> 2 ADP (R00127, EC 2.7.4.3). Catalysed by adenylate kinase: adk (AK36_1351).
(4) ADP <=> ATP. ATP + NDP <=> ADP + Nucleoside triphosphate (R00331, EC 2.7.4.6). Catalysed by nucleoside-diphosphate kinase: AK36_2102.

CMP-KDO biosynthesis, ribulose-5P => CMP-KDO (module M00063, complete in this genome):
(1) D-Ribulose 5-phosphate <=> D-Arabinose 5-phosphate. D-Arabinose 5-phosphate <=> D-Ribulose 5-phosphate (R01530, EC 5.3.1.13). Catalysed by arabinose-5-phosphate isomerase: AK36_1113.
(2) D-Arabinose 5-phosphate <=> 3-Deoxy-D-manno-octulosonate 8-phosphate. 3-Deoxy-D-manno-octulosonate 8-phosphate + Orthophosphate <=> Phosphoenolpyruvate + D-Arabinose 5-phosphate + H2O (R03254, EC 2.5.1.55). Catalysed by 2-dehydro-3-deoxyphosphooctonate aldolase (KDO 8-P synthase): kdsA (AK36_1780).
(3) 3-Deoxy-D-manno-octulosonate 8-phosphate <=> 3-Deoxy-D-manno-octulosonate. 3-Deoxy-D-manno-octulosonate 8-phosphate + H2O <=> 3-Deoxy-D-manno-octulosonate + Orthophosphate (R03350, EC 3.1.3.45). Catalysed by 3-deoxy-D-manno-octulosonate 8-phosphate phosphatase (KDO 8-P phosphatase): AK36_1112.
(4) 3-Deoxy-D-manno-octulosonate <=> CMP-3-deoxy-D-manno-octulosonate. CTP + 3-Deoxy-D-manno-octulosonate <=> Diphosphate + CMP-3-deoxy-D-manno-octulosonate (R03351, EC 2.7.7.38). Catalysed by 3-deoxy-manno-octulosonate cytidylyltransferase (CMP-KDO synthetase): kdsB (AK36_1352).

Entner-Doudoroff pathway, glucose-6P => glyceraldehyde-3P + pyruvate (module M00008, complete in this genome):
(1) beta-D-Glucose 6-phosphate <=> D-Glucono-1,5-lactone 6-phosphate. Reaction R02736 (zwf), as in step 1 of module M00004.
(2) D-Glucono-1,5-lactone 6-phosphate <=> 6-Phospho-D-gluconate. Reaction R02035 (AK36_2976, AK36_1558, AK36_1713), as in step 2 of module M00004.
(3) 6-Phospho-D-gluconate <=> 2-Dehydro-3-deoxy-6-phospho-D-gluconate. 6-Phospho-D-gluconate <=> 2-Dehydro-3-deoxy-6-phospho-D-gluconate + H2O (R02036, EC 4.2.1.12). Catalysed by phosphogluconate dehydratase: edd (AK36_178).
(4) 2-Dehydro-3-deoxy-6-phospho-D-gluconate <=> D-Glyceraldehyde 3-phosphate + Pyruvate (R05605, EC 4.1.2.14). Catalysed by 2-dehydro-3-deoxyphosphogluconate aldolase / (4S)-4-hydroxy-2-oxoglutarate aldolase: eda (AK36_177).

Assimilatory sulfate reduction, sulfate => H2S (module M00176, complete in this genome):
(1) Sulfate <=> Adenylyl sulfate. ATP + Sulfate <=> Diphosphate + Adenylyl sulfate (R00529, EC 2.7.7.4). Catalysed by sulfate adenylyltransferase subunit 1: cysN (AK36_1439); sulfate adenylyltransferase subunit 2: cysD (AK36_1438).
(2) Adenylyl sulfate <=> 3'-Phosphoadenylyl sulfate. ATP + Adenylyl sulfate <=> ADP + 3'-Phosphoadenylyl sulfate (R00509, EC 2.7.1.25). Catalysed by adenylylsulfate kinase: cysC (AK36_78).
(3) 3'-Phosphoadenylyl sulfate <=> Sulfite. Thioredoxin + 3'-Phosphoadenylyl sulfate <=> Thioredoxin disulfide + Sulfite + Adenosine 3',5'-bisphosphate (R02021, EC 1.8.4.8). Catalysed by phosphoadenosine phosphosulfate reductase: AK36_1437.
(4) Sulfite <=> Hydrogen sulfide. Hydrogen sulfide + 3 NADP+ + 3 H2O <=> Sulfite + 3 NADPH + 3 H+ (R00858, EC 1.8.1.2). Catalysed by sulfite reductase (NADPH) flavoprotein alpha-component: AK36_3847; sulfite reductase (NADPH) hemoprotein beta-component: AK36_1435, AK36_5537.

Glycine cleavage system (module M00621, complete in this genome):
(1) Glycine + Lipoylprotein <=> [Protein]-S8-aminomethyldihydrolipoyllysine + CO2 (R03425, EC 1.4.4.2). Catalysed by glycine cleavage system P protein (glycine dehydrogenase): gcvP (AK36_619).
(2) [Protein]-S8-aminomethyldihydrolipoyllysine + Tetrahydrofolate <=> Dihydrolipoylprotein + 5,10-Methylenetetrahydrofolate + Ammonia (R04125, EC 2.1.2.10). Catalysed by glycine cleavage system T protein (aminomethyltransferase): gcvT (AK36_617).
(3) Dihydrolipoylprotein <=> Lipoylprotein. Dihydrolipoylprotein + NAD+ <=> Lipoylprotein + NADH + H+ (R03815, EC 1.8.1.4). Catalysed by dihydrolipoyl dehydrogenase: lpdA.
(4) From the substrate of step 2: Glycine + Tetrahydrofolate <=> Ammonia + 5,10-Methylenetetrahydrofolate. Glycine + Tetrahydrofolate + NAD+ <=> 5,10-Methylenetetrahydrofolate + Ammonia + CO2 + NADH + H+ (R01221, EC 1.4.1.27). Catalysed by glycine cleavage system P protein (glycine dehydrogenase): gcvP; dihydrolipoyl dehydrogenase: lpdA; glycine cleavage system T protein (aminomethyltransferase): gcvT; glycine cleavage system H protein: gcvH (AK36_618).

Catechol ortho-cleavage, catechol => 3-oxoadipate (module M00568, complete in this genome):
(1) Catechol <=> cis,cis-Muconate. Catechol + Oxygen <=> cis,cis-Muconate (R00817, EC 1.13.11.1). Catalysed by catechol 1,2-dioxygenase: catA (AK36_4537), catA (AK36_5307).
(2) cis,cis-Muconate <=> (S)-5-Oxo-2,5-dihydrofuran-2-acetate (R06989, EC 5.5.1.1). Catalysed by muconate cycloisomerase: AK36_4536.
(3) (S)-5-Oxo-2,5-dihydrofuran-2-acetate <=> 2-Oxo-2,3-dihydrofuran-5-acetate (R06990, EC 5.3.3.4). Catalysed by muconolactone D-isomerase: catC (AK36_4538).
(4) 2-Oxo-2,3-dihydrofuran-5-acetate <=> 3-Oxoadipate. 2-Oxo-2,3-dihydrofuran-5-acetate + H2O <=> 3-Oxoadipate (R02991, EC 3.1.1.24). Catalysed by 3-oxoadipate enol-lactonase: AK36_3473, pcaD (AK36_4966).

Leucine biosynthesis, 2-oxoisovalerate => 2-oxoisocaproate (module M00432, complete in this genome):
(1) 3-Methyl-2-oxobutanoic acid + Acetyl-CoA <=> alpha-Isopropylmalate. alpha-Isopropylmalate + CoA <=> Acetyl-CoA + 3-Methyl-2-oxobutanoic acid + H2O (R01213, EC 2.3.3.13). Catalysed by 2-isopropylmalate synthase: leuA (AK36_1086), leuA (AK36_1622).
(2) alpha-Isopropylmalate => (2R,3S)-3-Isopropylmalate. alpha-Isopropylmalate <=> 2-Isopropylmaleate + H2O (R03968, EC 4.2.1.33). Catalysed by 3-isopropylmalate/(R)-2-methylmalate dehydratase large subunit: leuC (AK36_4382); 3-isopropylmalate/(R)-2-methylmalate dehydratase small subunit: leuD (AK36_4381). Then: (2R,3S)-3-Isopropylmalate <=> 2-Isopropylmaleate + H2O (R04001, EC 4.2.1.33). Catalysed by 3-isopropylmalate/(R)-2-methylmalate dehydratase large subunit: leuC; 3-isopropylmalate/(R)-2-methylmalate dehydratase small subunit: leuD.
(3) (2R,3S)-3-Isopropylmalate <=> 4-Methyl-2-oxopentanoate. (2R,3S)-3-Isopropylmalate + NAD+ <=> (2S)-2-Isopropyl-3-oxosuccinate + NADH + H+ (R04426, EC 1.1.1.85). Catalysed by 3-isopropylmalate dehydrogenase: leuB (AK36_4380). Then: 4-Methyl-2-oxopentanoate + CO2 <=> (2S)-2-Isopropyl-3-oxosuccinate (R01652). Non-enzymatic.
